# 2-Oxocarboxylic acid metabolism - Pseudothermotoga hypogea
KEGG pathway phy01210
Organism: Pseudothermotoga hypogea (Prokaryotes > Bacteria > Thermotogota > Pseudothermotoga)
The steps and any description are KEGG's general ones. This genome's genes are matched to them by orthology.
Only part of this genome's gene assignments is listed here.
Class: Pathway map

[Ornithine biosynthesis, glutamate => ornithine (module M00028, complete in this genome)]
1) L-Glutamate => N-Acetyl-L-glutamate. Acetyl-CoA + L-Glutamate <=> CoA + N-Acetyl-L-glutamate (R00259, EC 2.3.1.1). Catalysed by glutamate N-acetyltransferase / amino-acid N-acetyltransferase: AJ81_04920.
2) N-Acetyl-L-glutamate => N-Acetyl-L-glutamate 5-phosphate. ATP + N-Acetyl-L-glutamate <=> ADP + N-Acetyl-L-glutamate 5-phosphate (R02649, EC 2.7.2.8). Catalysed by acetylglutamate kinase: AJ81_04925.
3) N-Acetyl-L-glutamate 5-phosphate => N-Acetyl-L-glutamate 5-semialdehyde. N-Acetyl-L-glutamate 5-semialdehyde + Orthophosphate + NADP+ <=> N-Acetyl-L-glutamate 5-phosphate + NADPH + H+ (R03443, EC 1.2.1.38). Catalysed by N-acetyl-gamma-glutamyl-phosphate reductase: argC (AJ81_04915).
4) N-Acetyl-L-glutamate 5-semialdehyde => N-Acetylornithine. N-Acetylornithine + 2-Oxoglutarate <=> N-Acetyl-L-glutamate 5-semialdehyde + L-Glutamate (R02283, EC 2.6.1.11). Catalysed by acetylornithine/N-succinyldiaminopimelate aminotransferase: AJ81_03285, AJ81_04930.
5) N-Acetylornithine => L-Ornithine. N-Acetylornithine + L-Glutamate <=> L-Ornithine + N-Acetyl-L-glutamate (R02282, EC 2.3.1.35). Catalysed by glutamate N-acetyltransferase / amino-acid N-acetyltransferase: AJ81_04920.

[Further reactions]
  3-Methyl-2-oxobutanoic acid <=> L-Valine. L-Valine + 2-Oxoglutarate <=> 3-Methyl-2-oxobutanoic acid + L-Glutamate (R01214, EC 2.6.1.42). Catalysed by branched-chain amino acid aminotransferase: AJ81_01785.
  (S)-3-Methyl-2-oxopentanoic acid <=> L-Isoleucine. L-Isoleucine + 2-Oxoglutarate <=> (S)-3-Methyl-2-oxopentanoic acid + L-Glutamate (R02199, EC 2.6.1.42). Catalysed by branched-chain amino acid aminotransferase: AJ81_01785.
  4-Phospho-L-aspartate => L-Aspartate 4-semialdehyde. L-Aspartate 4-semialdehyde + Orthophosphate + NADP+ <=> 4-Phospho-L-aspartate + NADPH + H+ (R02291, EC 1.2.1.11). Catalysed by aspartate-semialdehyde dehydrogenase: AJ81_01650.
  Links 2-Oxoglutarate + L-Phenylalanine and L-Glutamate + Phenylpyruvate. L-Phenylalanine + 2-Oxoglutarate <=> Phenylpyruvate + L-Glutamate (R00694, EC 2.6.1.1). Catalysed by aspartate aminotransferase: AJ81_00315, AJ81_06825.
  Links 2-Oxoglutarate + L-Tyrosine and L-Glutamate + 3-(4-Hydroxyphenyl)pyruvate. L-Tyrosine + 2-Oxoglutarate <=> 3-(4-Hydroxyphenyl)pyruvate + L-Glutamate (R00734, EC 2.6.1.1). Catalysed by aspartate aminotransferase: AJ81_00315, AJ81_06825.
  2-Oxoglutarate => Succinyl-CoA. 2 Reduced ferredoxin + Succinyl-CoA + CO2 + 2 H+ <=> 2 Oxidized ferredoxin + 2-Oxoglutarate + CoA (R01197, EC 1.2.7.11, 1.2.7.3). Catalysed by 2-oxoglutarate/2-oxoacid ferredoxin oxidoreductase subunit alpha: AJ81_02945, AJ81_04325; 2-oxoglutarate/2-oxoacid ferredoxin oxidoreductase subunit beta: AJ81_02940, AJ81_04330, AJ81_10570; 2-oxoglutarate ferredoxin oxidoreductase subunit delta: AJ81_02220, AJ81_02950; 2-oxoglutarate ferredoxin oxidoreductase subunit gamma: AJ81_02935, AJ81_10575.
  2-Oxoglutarate => Succinyl-CoA. 2-Oxoglutarate + CoA + NAD+ <=> Succinyl-CoA + CO2 + NADH + H+ (R08549, EC 1.2.1.105). Catalysed by dihydrolipoyl dehydrogenase: AJ81_02665.
  2-Oxoadipate => Glutaryl-CoA. 2-Oxoadipate + CoA + NAD+ <=> Glutaryl-CoA + CO2 + NADH + H+ (R01933, EC 1.2.1.-). Catalysed by dihydrolipoyl dehydrogenase: AJ81_02665.
  2-Oxoadipate <=> L-2-Aminoadipate. L-2-Aminoadipate + 2-Oxoglutarate <=> 2-Oxoadipate + L-Glutamate (R01939, EC 2.6.1.39). Catalysed by 2-aminoadipate transaminase: AJ81_02975.
  Pyruvate => Acetyl-CoA. Pyruvate + CoA + NAD+ <=> Acetyl-CoA + CO2 + NADH + H+ (R00209, EC 1.2.1.104). Catalysed by dihydrolipoyl dehydrogenase: AJ81_02665.
  Pyruvate => Acetyl-CoA. 2 Reduced ferredoxin + Acetyl-CoA + CO2 + 2 H+ <=> 2 Oxidized ferredoxin + Pyruvate + CoA (R01196, EC 1.2.7.1, 1.2.7.11). Catalysed by pyruvate ferredoxin oxidoreductase alpha subunit: porA (AJ81_03020); pyruvate ferredoxin oxidoreductase beta subunit: AJ81_03015; pyruvate ferredoxin oxidoreductase delta subunit: AJ81_03025; pyruvate ferredoxin oxidoreductase gamma subunit: AJ81_03030; 2-oxoglutarate/2-oxoacid ferredoxin oxidoreductase subunit alpha: AJ81_02945, AJ81_04325; 2-oxoglutarate/2-oxoacid ferredoxin oxidoreductase subunit beta: AJ81_02940, AJ81_04330, AJ81_10570.
  3-Methyl-2-oxobutanoic acid => 2-Methylpropanoyl-CoA. 3-Methyl-2-oxobutanoic acid + CoA + NAD+ <=> 2-Methylpropanoyl-CoA + CO2 + NADH + H+ (R01210, EC 1.2.1.25). Catalysed by dihydrolipoyl dehydrogenase: AJ81_02665.
  2-Oxobutanoate => Propanoyl-CoA. 2 Oxidized ferredoxin + 2-Oxobutanoate + CoA <=> 2 Reduced ferredoxin + Propanoyl-CoA + CO2 + 2 H+ (R01199, EC 1.2.7.1). Catalysed by pyruvate ferredoxin oxidoreductase alpha subunit: porA; pyruvate ferredoxin oxidoreductase beta subunit: AJ81_03015; pyruvate ferredoxin oxidoreductase delta subunit: AJ81_03025; pyruvate ferredoxin oxidoreductase gamma subunit: AJ81_03030.
  2-Oxobutanoate <=> (S)-2-Aminobutanoate. (S)-2-Aminobutanoate + 2-Oxoglutarate <=> 2-Oxobutanoate + L-Glutamate (R10991, EC 2.6.1.42). Catalysed by branched-chain amino acid aminotransferase: AJ81_01785.
  (S)-3-Methyl-2-oxopentanoic acid => (S)-2-Methylbutanoyl-CoA. (S)-3-Methyl-2-oxopentanoic acid + CoA + NAD+ <=> (S)-2-Methylbutanoyl-CoA + CO2 + NADH + H+ (R03171, EC 1.2.1.25). Catalysed by dihydrolipoyl dehydrogenase: AJ81_02665.
  Oxaloacetate <=> L-Aspartate. L-Aspartate + 2-Oxoglutarate <=> Oxaloacetate + L-Glutamate (R00355, EC 2.6.1.1). Catalysed by aspartate aminotransferase: AJ81_00315, AJ81_06825.
  4-Methyl-2-oxopentanoate <=> L-Leucine. L-Leucine + 2-Oxoglutarate <=> 4-Methyl-2-oxopentanoate + L-Glutamate (R01090, EC 2.6.1.42). Catalysed by branched-chain amino acid aminotransferase: AJ81_01785.
  4-Methyl-2-oxopentanoate => 3-Methylbutanoyl-CoA. 4-Methyl-2-oxopentanoate + CoA + NAD+ <=> 3-Methylbutanoyl-CoA + CO2 + NADH + H+ (R01651, EC 1.2.1.25). Catalysed by dihydrolipoyl dehydrogenase: AJ81_02665.
  L-Alanine <=> Pyruvate. L-Alanine + Glyoxylate <=> Pyruvate + Glycine (R00369, EC 2.6.1.-). Catalysed by 2-aminoadipate transaminase: AJ81_02975.
  Links 2-Oxo-5-methylthiopentanoic acid and Homomethionine. 2-Oxo-5-methylthiopentanoic acid + L-Amino acid <=> Homomethionine + 2-Oxo acid (R08622, EC 2.6.1.-). Catalysed by branched-chain amino acid aminotransferase: AJ81_01785.
  Links 2-Oxo-6-methylthiohexanoic acid and Dihomomethionine. 2-Oxo-6-methylthiohexanoic acid + L-Amino acid <=> Dihomomethionine + 2-Oxo acid (R08626, EC 2.6.1.-). Catalysed by branched-chain amino acid aminotransferase: AJ81_01785.

[Modules complete in this genome]
  Ornithine biosynthesis, glutamate => ornithine (M00028)
  Pyruvate oxidation, pyruvate => acetyl-CoA (M00307)
